One subsystem of AGORA2 Pseudomonas stutzeri 28a24, a genome-scale metabolic model of Pseudomonas stutzeri 28a24, version 2.01: 4 reactions and 4 genes.
Reactions are grouped by the subsystem they have in other AGORA2 strains.

- Adenine + 5-Phospho-alpha-D-ribose 1-diphosphate → AMP + Diphosphate in the cytoplasm. Adenine Phosphoribosyltransferase (EC 2.4.2.7, 2.4.2.8), encoded by Pseudomonas_stutzeri_28a24__.RAST.CDS.1733. Rhea 16612; KEGG R00190; MetaNetX MNXR95482.
- Guanine + 5-Phospho-alpha-D-ribose 1-diphosphate → GMP + Diphosphate in the cytoplasm. Guanine Phosphoribosyltransferase (EC 2.4.2.22, 2.4.2.7, 2.4.2.8), encoded by Pseudomonas_stutzeri_28a24__.RAST.CDS.3322. Rhea 25427; KEGG R01229; MetaNetX MNXR100409.
- Hypoxanthine + 5-Phospho-alpha-D-ribose 1-diphosphate → IMP + Diphosphate in the cytoplasm. Hypoxanthine Phosphoribosyltransferase (Hypoxanthine) (EC 2.4.2.8), encoded by Pseudomonas_stutzeri_28a24__.RAST.CDS.3322. Rhea 17976; KEGG R01132; MetaNetX MNXR100752.
- 5-Phospho-alpha-D-ribose 1-diphosphate + uracil → Diphosphate + UMP in the cytoplasm. uracil phosphoribosyltransferase (EC 2.4.2.9), encoded by (Pseudomonas_stutzeri_28a24__.RAST.CDS.3323 or Pseudomonas_stutzeri_28a24__.RAST.CDS.3994) and Pseudomonas_stutzeri_28a24__.RAST.CDS.3994. KEGG R00966; MetaNetX MNXR105142.

Genes: Pseudomonas_stutzeri_28a24__.RAST.CDS.1733, Pseudomonas_stutzeri_28a24__.RAST.CDS.3322, Pseudomonas_stutzeri_28a24__.RAST.CDS.3323, Pseudomonas_stutzeri_28a24__.RAST.CDS.3994

Subsystem: Nucleotide salvage pathway